Inorganic Ion Transport and Metabolism in Marvinbryantia formatexigens DSM 14469
Subsystem of EMBL GEMs Marvinbryantia formatexigens DSM 14469, a genome-scale metabolic model of Marvinbryantia formatexigens DSM 14469. It holds 21 reactions and 7 genes.
The model file names no subsystems; reactions are grouped by the subsystem or pathway that their identifiers have in BiGG, VMH, KEGG or MetaCyc, so a group may be only a fragment of its pathway.

1. Calcium / sodium antiporter (1:1)
   Calcium [cytosol] + Sodium [periplasm] <-> Sodium [cytosol] + Calcium [periplasm]
   Genes: WP_006859960.1

2. Cadmium (+2) transport in via permease (no H+)
   Cadmium [periplasm] -> Cadmium [cytosol]
   Genes: WP_006863049.1

3. Chloride transport out via proton antiport (2:1) (periplasm)
   H+ [cytosol] + 2 Chloride [periplasm] -> 2 Chloride [cytosol] + H+ [periplasm]

4. Cobalt transport in via permease (no H+)
   Co2+ [periplasm] -> Co2+ [cytosol]
   Genes: WP_006863049.1

5. Enterochelin Esterase, EC 3.1.1
   Enterochelin + 3 H2O -> 3 2,3-dihydroxybenzoylserine + 3 H+  (cytosol)

6. FMNH2-dependent monooxygenase, EC 1.14.14.5
   Reduced FMN + Isethionic acid + O2 -> FMN + Glycolaldehyde + H+ + H2O + Sulfite  (cytosol)

7. FMNH2-dependent monooxygenase (methanesulfonate), EC 1.14.14.5
   Reduced FMN + Methanesulfonate + O2 -> Formaldehyde + FMN + H+ + H2O + Sulfite  (cytosol)

8. FMNH2-dependent monooxygenase (ethanesulfonate)
   Ethanesulfonate + Reduced FMN + O2 -> Acetaldehyde + FMN + H+ + H2O + Sulfite  (cytosol)

9. FMNH2-dependent monooxygenase (butanesulfonate), EC 1.14.14.5
   Butanesulfonate + Reduced FMN + O2 -> Butanal + FMN + H+ + H2O + Sulfite  (cytosol)

10. FMNH2-dependent monooxygenase (sulfoacetate)
   Reduced FMN + O2 + Sulfoacetate -> FMN + Glyoxylate + H+ + H2O + Sulfite  (cytosol)

11. Iron (II) transport via ABC system (periplasm)
   ATP [cytosol] + H2O [cytosol] + Fe2+ [periplasm] -> ADP [cytosol] + Fe2+ [cytosol] + H+ [cytosol] + Phosphate [cytosol]
   Genes: WP_006861426.1 or WP_006864411.1

12. Iron (+2) transport in via permease (no H+)
   Fe2+ [periplasm] -> Fe2+ [cytosol]
   Genes: WP_006863049.1

13. Magnesium (Mg+2) ABC transporter (ubtake, periplasm), EC 3.6.3.2
   ATP [cytosol] + H2O [cytosol] + Magnesium [periplasm] -> ADP [cytosol] + H+ [cytosol] + Magnesium [cytosol] + Phosphate [cytosol]
   Genes: WP_006860419.1

14. Manganese transport in via permease (no H+)
   Mn2+ [periplasm] -> Mn2+ [cytosol]
   Genes: WP_006863049.1

15. Ammonia reversible transport (periplasm)
   Ammonium [periplasm] <-> Ammonium [cytosol]
   Genes: none (spontaneous)

16. Nitrate transport in via nitrite antiport (periplasm)
   Nitrite [cytosol] + Nitrate [periplasm] -> Nitrate [cytosol] + Nitrite [periplasm]

17. Sulfate transport in via proton symport (periplasm to cytoplasm)
   H+ [periplasm] + Sulfate [periplasm] -> H+ [cytosol] + Sulfate [cytosol]

18. Copper (Cu+2) ABC transporter (periplasm), EC 3.6.3.4
   ATP [cytosol] + Cu2+ [cytosol] + H2O [cytosol] -> ADP [cytosol] + H+ [cytosol] + Phosphate [cytosol] + Cu2+ [periplasm]
   Genes: WP_006863653.1

19. Copper transport in via permease (no H+)
   Cu2+ [periplasm] -> Cu2+ [cytosol]
   Genes: WP_006863049.1

20. Zinc (Zn+2) ABC transporter, efflux (periplasm), EC 3.6.3.5
   ATP [cytosol] + H2O [cytosol] + Zinc [cytosol] -> ADP [cytosol] + H+ [cytosol] + Phosphate [cytosol] + Zinc [periplasm]
   Genes: WP_081455579.1

21. Zinc transport in via permease (no H+)
   Zinc [periplasm] -> Zinc [cytosol]
   Genes: WP_006863049.1

Genes: WP_006859960.1, WP_006863049.1, WP_006863653.1, WP_006861426.1, WP_006864411.1, WP_006860419.1, WP_081455579.1